One subsystem of Oribacterium sp oral taxon 078 str F0262 (ModelSEED/AGORA2_models), a genome-scale metabolic model of Oribacterium sp. oral taxon 078: 21 reactions and 28 genes.
The model file names no subsystems; reactions are grouped by the subsystem or pathway that their identifiers have in BiGG, VMH, KEGG or MetaCyc, so a group may be only a fragment of its pathway.

1. Enolase, EC 4.2.1.11
   D-Glycerate 2-phosphate ⇌ H2O + Phosphoenolpyruvate  (cytoplasm)
   Genes: GCWU000341_RS01240

2. Pyruvate Kinase, EC 2.7.1.40
   ADP + H+ + Phosphoenolpyruvate → ATP + Pyruvate  (cytoplasm)
   Genes: GCWU000341_RS02240

3. L-Lactate Dehydrogenase, EC 1.1.1.27
   L-lactate + NAD+ ⇌ H+ + NADH + Pyruvate  (cytoplasm)
   Genes: GCWU000341_RS02025 or GCWU000341_RS11080 or GCWU000341_RS04010

4. aldose 1-epimerase (glucose), reversible, EC 5.1.3.3
   beta D-glucose ⇌ D-glucose  (cytoplasm)
   Genes: GCWU000341_RS10380

5. Hexokinase (D-Glucose:ATP), EC 2.7.1.1, 2.7.1.2
   ATP + D-glucose → ADP + D-Glucose 6-phosphate + H+  (cytoplasm)
   Genes: GCWU000341_RS01305

6. Glucose-6-Phosphate Isomerase, EC 5.3.1.9
   D-Glucose 6-phosphate ⇌ D-Fructose 6-phosphate  (cytoplasm)
   Genes: GCWU000341_RS01045

7. beta-D-Glucose 6-phosphate ketol-isomerase, EC 5.3.1.9
   beta-D-glucose 6-phosphate ⇌ D-Fructose 6-phosphate  (cytoplasm)
   Genes: GCWU000341_RS01045

8. Phosphofructokinase, EC 2.7.1.11
   ATP + D-Fructose 6-phosphate → ADP + D-Fructose 1,6-bisphosphate + H+  (cytoplasm)
   Genes: GCWU000341_RS03085 or GCWU000341_RS12440

9. Fructose-Bisphosphate Aldolase, EC 4.1.2.13
   D-Fructose 1,6-bisphosphate ⇌ Dihydroxyacetone phosphate + Glyceraldehyde 3-phosphate  (cytoplasm)
   Genes: GCWU000341_RS09295 or GCWU000341_RS07965 or GCWU000341_RS05880

10. Triose-Phosphate Isomerase, EC 5.3.1.1
   Dihydroxyacetone phosphate ⇌ Glyceraldehyde 3-phosphate  (cytoplasm)
   Genes: GCWU000341_RS07900

11. Glyceraldehyde-3-Phosphate Dehydrogenase, EC 1.2.1.12, 1.2.1.59
   Glyceraldehyde 3-phosphate + NAD+ + phosphate ⇌ 3-Phospho-D-glyceroyl phosphate + H+ + NADH  (cytoplasm)
   Genes: GCWU000341_RS07910

12. Acylphosphatase, EC 3.6.1.7
   3-Phospho-D-glyceroyl phosphate + H2O → 3-Phospho-D-glycerate + H+ + phosphate  (cytoplasm)
   Genes: GCWU000341_RS03685

13. Phosphoglycerate Kinase, EC 2.7.2.3
   3-Phospho-D-glycerate + ATP ⇌ 3-Phospho-D-glyceroyl phosphate + ADP  (cytoplasm)
   Genes: GCWU000341_RS07905

14. Phosphoglycerate Mutase, EC 5.4.2.1, 5.4.2.11, 5.4.2.12
   D-Glycerate 2-phosphate ⇌ 3-Phospho-D-glycerate  (cytoplasm)
   Genes: GCWU000341_RS11280 or GCWU000341_RS01355

15. Fructose-Bisphosphatase, EC 3.1.3.11
   D-Fructose 1,6-bisphosphate + H2O → D-Fructose 6-phosphate + phosphate  (cytoplasm)
   Genes: GCWU000341_RS06085

16. glycine-cleavage complex, EC 1.8.1.4
   Dihydrolipolprotein + NAD+ → H+ + Lipoylprotein + NADH  (cytoplasm)
   Genes: GCWU000341_RS00320 or (GCWU000341_RS00305 and unknown gene) or (GCWU000341_RS00310 and GCWU000341_RS00305 and GCWU000341_RS00315)

17. glycogen synthase (ADPGlc), EC 2.4.1.21
   ADP alpha-D-glucoside(2-) → ADP + Glycogen + H+  (cytoplasm)
   Genes: GCWU000341_RS08360

18. glycogen phosphorylase
   Glycogen + phosphate → D-Glucose 1-phosphate  (cytoplasm)
   Genes: GCWU000341_RS08775

19. glucose-1-phosphate adenylyltransferase, EC 2.7.7.27
   ATP + D-Glucose 1-phosphate + H+ → ADP alpha-D-glucoside(2-) + Diphosphate  (cytoplasm)
   Genes: (GCWU000341_RS01075 or GCWU000341_RS01080) and unknown gene

20. ATPD-glucose 6-phosphotransferase, EC 2.7.1.1
   ATP + beta D-glucose → ADP + beta-D-glucose 6-phosphate + H+  (cytoplasm)
   Genes: GCWU000341_RS01305

21. pyruvate dehydrogenase (dihydrolipoamide dehydrogenase), EC 1.8.1.4
   dihydrolipoamide + NAD+ → H+ + lipoamide + NADH  (cytoplasm)
   Genes: GCWU000341_RS00320

Subsystem: Glycolysis / Gluconeogenesis